One subsystem of Lactobacillus mucosae DPC 6426 (Tjmoutinho/Lactobacillus), a genome-scale metabolic model of Limosilactobacillus mucosae: 3 reactions and 1 gene.
The model file names no subsystems; reactions are grouped by the subsystem or pathway that their identifiers have in BiGG, VMH, KEGG or MetaCyc, so a group may be only a fragment of its pathway.

reaction | equation | compartment | EC | gene rule | PMID
rxn07680 | NAD + 3-Hydroxy-OPC8-CoA ⇌ NADH + H+ + 3-Oxo-OPC8-CoA | cytosol | 1.1.1.211, 1.1.1.35 | 97478_._11_._peg_._1557 | -
rxn07688 | NAD + 3-Hydroxy-OPC4-CoA ⇌ NADH + H+ + 3-Oxo-OPC4-CoA | cytosol | 1.1.1.211, 1.1.1.35 | 97478_._11_._peg_._1557 | -
rxn07684 | NAD + 3-Hydroxy-OPC6-CoA ⇌ NADH + H+ + 3-Oxo-OPC6-CoA | cytosol | 1.1.1.211, 1.1.1.35 | 97478_._11_._peg_._1557 | -

Subsystem: alpha-Linolenic acid metabolism